One subsystem of AAA023D18_SEED_model (joshamilton/Hamilton_acI_2017), a genome-scale metabolic model of an organism or community that the file does not name: 5 reactions and 7 genes.
The model file names no subsystems; reactions are grouped by the subsystem or pathway that their identifiers have in BiGG, VMH, KEGG or MetaCyc, so a group may be only a fragment of its pathway.

- H2O + L-histidinol-phosphate -> L-Histidinol + H+ + Phosphate in the cytosol_0. L-Histidinol-phosphate phosphohydrolase (EC 3.1.3.15), encoded by AAA023D18_CDS_980.
- L-Histidinol + NAD <-> L-Histidinal + H+ + NADH in the cytosol_0. L-Histidinol:NAD+ oxidoreductase (EC 1.1.1.23), encoded by AAA023D18_CDS_1004.
- L-Histidinal + H2O + NAD -> 2 H+ + L-Histidine + NADH in the cytosol_0. L-Histidinal:NAD+ oxidoreductase (EC 1.1.1.23), encoded by AAA023D18_CDS_1004.
- Imidazole acetaldehyde + H2O + NAD -> 2 H+ + NADH + 4-Imidazoleacetate in the cytosol_0. Imidazole acetaldehyde:NAD+ oxidoreductase (EC 1.2.1.3), encoded by AAA023D18_CDS_1514 or AAA023D18_CDS_1162 or AAA023D18_CDS_1102 or AAA023D18_CDS_1161.
- phosphoribosylformiminoaicar-phosphate <-> phosphoribulosylformimino-AICAR-phosphate in the cytosol_0. N-(5'-Phospho-D-ribosylformimino)-5-amino-1- (EC 5.3.1.16), encoded by AAA023D18_CDS_981.

Subsystem: Histidine metabolism